1598.1606 (emmamglass/ProbioticsAndWomensHealth): Valine, leucine and isoleucine biosynthesis
Organism: Limosilactobacillus reuteri
4 reactions and 2 genes.
The model file names no subsystems; reactions are grouped by the subsystem or pathway that their identifiers have in BiGG, VMH, KEGG or MetaCyc, so a group may be only a fragment of its pathway.
Gene identifiers with a prefix, such as bpb:bpr_I2255, appear to be sequence matches in KEGG and can belong to other species.

reaction | equation | compartment | EC | gene rule | PMID
rxn30151_c: 2-Isopropylmalate Synthase | 3-Methyl-2-oxobutanoate + H2O + Acetyl-CoA -> 2-Isopropylmalate + CoA + H+ | cytosol | 2.3.3.13, 4.1.3.12 | bpb:bpr_I2255 | -
rxn27667_c: Acetolactate Synthase | Pyruvate + H+ + 2-Oxobutyrate <-> CO2 + 2-Aceto-2-hydroxybutanoate | cytosol | 2.2.1.6 | lrt:LRI_1825 | -
rxn30334_c: (S)-2-acetolactate pyruvate-lyase (carboxylating) | 2 Pyruvate + H+ -> CO2 + (2S)-2-hydroxy-2-methyl-3-oxobutanoate | cytosol | 2.2.1.6, 4.1.3.18 | lrt:LRI_1825 | -
rxn01573_c: L-Isoleucine:NAD+ oxidoreductase(deaminating) | L-Isoleucine + H2O + NAD <-> 3MOP + NADH + NH3 + H+ | cytosol | 1.4.1.9 | - | -